N-glycan metabolism in Homo sapiens
Subsystem of RPMI_8226 (SysBioChalmers/EnzymeConstrained_humanModels), a genome-scale metabolic model of Homo sapiens. It holds 69 reactions and 62 genes.

- PPi + trans,trans,cis-geranyl-geranyl-pp <-> dimethylallyl-PP + farnesyl-PP in the cytosol. (2E, 6E)-Farnesyl Diphosphate Synthase (EC 2.5.1.10), encoded by GGPS1 or FDPS. PMID 9741684, 9054372.
- 16 isopentenyl-pPP + trans,trans,cis-geranyl-geranyl-pp -> dehydrodolichol-diphosphate + 16 PPi in the cytosol. HMR_7254 (EC 2.5.1.87), encoded by DHDDS.
- dolichyl-phosphate-D-mannose + G00006 -> dolichyl-phosphate + G10595 + H+ in the endoplasmic reticulum. HMR_7274 (EC 2.4.1.258), encoded by ALG3.
- dolichyl-phosphate + H2O -> dolichol + Pi in the endoplasmic reticulum. HMR_7261 (EC 2.4.1.256), encoded by ALG10.
- dolichol [endoplasmic reticulum] <-> dolichol [cytosol]. Dolichol Diffusion, Human (Uterus) (EC 3.6.1.43), no gene assigned.
- CTP + dolichol -> CDP + dolichyl-phosphate + H+ in the cytosol. HMR_7263 (EC 2.7.1.108), encoded by DOLK.
- dolichyl-phosphate + UDP-N-acetylglucosamine -> N-acetyl-D-glucosaminyldiphosphodolichol + UMP in the cytosol. HMR_7264 (EC 2.7.8.15), encoded by DPAGT1.
- N-acetyl-D-glucosaminyldiphosphodolichol + UDP-N-acetylglucosamine -> H+ + N,N-chitobiosyldiphosphodolichol + UDP in the cytosol. HMR_7265 (EC 2.4.1.141), encoded by ALG13 or ALG14.
- GDP-mannose + N,N-chitobiosyldiphosphodolichol -> beta-D-mannosyldiacetylchitobiosyldiphosphodolichol + GDP + H+ in the cytosol. HMR_7266 (EC 2.4.1.142), encoded by ALG1.
- beta-D-mannosyldiacetylchitobiosyldiphosphodolichol + GDP-mannose -> alpha-D-mannosyl-beta-D-mannosyl-diacetylchitobiosyldiphosphodolichol + GDP + H+ in the cytosol. HMR_7267 (EC 2.4.1.132), encoded by ALG2.
- alpha-D-mannosyl-beta-D-mannosyl-diacetylchitobiosyldiphosphodolichol + GDP-mannose -> G00005 + GDP + H+ in the cytosol. HMR_7268 (EC 2.4.1.257), encoded by ALG2.
- G00005 + GDP-mannose -> G10526 + GDP + H+ in the cytosol. HMR_7269 (EC 2.4.1.131), encoded by ALG11.
- G10526 + GDP-mannose -> G00006 + GDP + H+ in the cytosol. HMR_7270 (EC 2.4.1.131), encoded by ALG11.
- dolichyl-phosphate + GDP-mannose -> dolichyl-phosphate-D-mannose + GDP in the cytosol. HMR_7271 (EC 2.4.1.83), encoded by (DPM1 and DPM2 and DPM3) or ALG12.
- dolichyl-phosphate + UDP-glucose -> UDP + dolichyl-D-glucosyl-phosphate in the cytosol. UDPglucose:Dolichyl-Phosphate Beta-D-Glucosyltransferase (Liver) (EC 2.4.1.117), encoded by ALG5. PMID 8280060.
- dolichyl-D-glucosyl-phosphate [cytosol] -> dolichyl-D-glucosyl-phosphate [endoplasmic reticulum]. Dolichyl Beta-D-Glucosyl Phosphate Flippase (Liver), no gene assigned. PMID 12137737.
- dolichyl-D-glucosyl-phosphate + G00007 -> dolichyl-phosphate + G10598 + H+ in the endoplasmic reticulum. HMR_7279 (EC 2.4.1.267), encoded by ALG6.
- dolichyl-phosphate + UDP-glucose -> dolichyl-D-glucosyl-phosphate + UDP in the endoplasmic reticulum. UDPglucose:Dolichyl-Phosphate Beta-D-Glucosyltransferase (EC 2.4.1.117), encoded by ALG5.
- dolichyl-D-glucosyl-phosphate + G10598 -> dolichyl-phosphate + G10599 + H+ in the endoplasmic reticulum. HMR_7280 (EC 2.4.1.265), encoded by ALG8.
- dolichyl-D-glucosyl-phosphate + G10599 -> (Glc)3 (GlcNAc)2 (Man)9 (PP-Dol)1 + dolichyl-phosphate + H+ in the endoplasmic reticulum. HMR_7281 (EC 2.4.1.256), encoded by ALG10 or ALG8 or ALG10B.
- (Glc)3 (GlcNAc)2 (Man)9 (PP-Dol)1 + [protein]-L-asparagine -> (alpha-D-Glucosyl)3-(alpha-D-mannosyl)8-beta-D-mannosyl-diacetylchitobiosyl-L-asparagine (protein) + dolichyl-diphosphate + H+ in the endoplasmic reticulum. HMR_7285 (EC 2.4.99.18), encoded by RPN2 and DAD1 and STT3A and RPN1 and DDOST.
- (alpha-D-Glucosyl)3-(alpha-D-mannosyl)8-beta-D-mannosyl-diacetylchitobiosyl-L-asparagine (protein) + H2O -> (alpha-D-Glucosyl)2-(alpha-D-mannosyl)8-beta-D-mannosyl-diacetylchitobiosyl-L-asparagine (protein) + glucose in the endoplasmic reticulum. HMR_7286 (EC 3.2.1.106), encoded by MOGS.
- (alpha-D-Glucosyl)2-(alpha-D-mannosyl)8-beta-D-mannosyl-diacetylchitobiosyl-L-asparagine (protein) + H2O -> (alpha-D-Glucosyl)-(alpha-D-mannosyl)8-beta-D-mannosyl-diacetylchitobiosyl-L-asparagine (protein) + glucose in the endoplasmic reticulum. HMR_7287 (EC 3.2.1.84), encoded by GANAB.
- (alpha-D-Glucosyl)-(alpha-D-mannosyl)8-beta-D-mannosyl-diacetylchitobiosyl-L-asparagine (protein) + H2O -> glucosyl-(alpha-D-mannosyl)7-beta-D-mannosyl-diacetylchitobiosyl-L-asparagine, isoform C (protein) + mannose in the endoplasmic reticulum. HMR_7288, no gene assigned.
- glucosyl-(alpha-D-mannosyl)7-beta-D-mannosyl-diacetylchitobiosyl-L-asparagine, isoform C (protein) + H2O -> glucosyl-(alpha-D-mannosyl)6-beta-D-mannosyl-diacetylchitobiosyl-L-asparagine (protein) + mannose in the endoplasmic reticulum. HMR_7291 (EC 3.2.1.113), encoded by MAN1A1 or MAN1B1 or MAN1A2.
- (alpha-D-Glucosyl)-(alpha-D-mannosyl)8-beta-D-mannosyl-diacetylchitobiosyl-L-asparagine (protein) + H2O -> glucosyl-(alpha-D-mannosyl)7-beta-D-mannosyl-diacetylchitobiosyl-L-asparagine, isoform B (protein) + mannose in the endoplasmic reticulum. HMR_7289 (EC 3.2.1.113), encoded by MAN1A1 or MAN1B1 or MAN1A2.
- (alpha-D-Glucosyl)-(alpha-D-mannosyl)8-beta-D-mannosyl-diacetylchitobiosyl-L-asparagine (protein) + H2O -> (alpha-D-mannosyl)8-beta-D-mannosyl-diacetylchitobiosyl-L-asparagine (protein) + glucose in the endoplasmic reticulum. HMR_7290, no gene assigned.
- (alpha-D-mannosyl)8-beta-D-mannosyl-diacetylchitobiosyl-L-asparagine (protein) + H2O -> (alpha-D-mannosyl)7-beta-D-mannosyl-diacetylchitobiosyl-L-asparagine, isoform B (protein) + mannose in the endoplasmic reticulum. HMR_7293 (EC 3.2.1.113), encoded by MAN1A1 or MAN1B1 or MAN1A2.
- dolichyl-diphosphate + H2O -> dolichyl-phosphate + H+ + Pi in the endoplasmic reticulum. HMR_8691, encoded by DOLPP1.
- dolichyl-phosphate-D-mannose + G10595 -> dolichyl-phosphate + G10596 + H+ in the endoplasmic reticulum. HMR_7275 (EC 2.4.1.259), encoded by (DPM1 and DPM2 and DPM3) or ALG9.
- dolichyl-phosphate-D-mannose + G10596 -> dolichyl-phosphate + G10597 + H+ in the endoplasmic reticulum. HMR_7276 (EC 2.4.1.260), encoded by ALG12 or ALG3.
- dolichyl-phosphate-D-mannose + G10597 -> dolichyl-phosphate + G00007 + H+ in the endoplasmic reticulum. HMR_7277 (EC 2.4.1.261), encoded by ALG9.
- (alpha-D-mannosyl)8-beta-D-mannosyl-diacetylchitobiosyl-L-asparagine (protein) + H2O -> (alpha-D-mannosyl)7-beta-D-mannosyl-diacetylchitobiosyl-L-asparagine, isoform A (protein) + mannose in the Golgi apparatus. HMR_7308 (EC 3.2.1.113), encoded by MAN1A1 or MAN1B1 or MAN1A2.
- (alpha-D-mannosyl)7-beta-D-mannosyl-diacetylchitobiosyl-L-asparagine, isoform A (protein) + H2O -> (alpha-D-mannosyl)6-beta-D-mannosyl-diacetylchitobiosyl-L-asparagine (protein) (A) + mannose in the Golgi apparatus. HMR_7310 (EC 3.2.1.113), encoded by MAN1A1 or MAN1B1 or MAN1A2.
- (alpha-D-mannosyl)6-beta-D-mannosyl-diacetylchitobiosyl-L-asparagine (protein) (A) + H2O -> (alpha-D-mannosyl)5-beta-D-mannosyl-diacetylchitobiosyl-L-asparagine (protein) (C) + mannose in the Golgi apparatus. HMR_7315 (EC 3.2.1.113), encoded by MAN1A1 or MAN1B1 or MAN1A2.
- (alpha-D-mannosyl)5-beta-D-mannosyl-diacetylchitobiosyl-L-asparagine (protein) (C) + H2O -> (alpha-D-mannosyl)4-beta-D-mannosyl-diacetylchitobiosyl-L-asparagine (protein) + mannose in the Golgi apparatus. HMR_7320 (EC 3.2.1.113), encoded by MAN1A1 or MAN1B1 or MAN1A2.
- (alpha-D-mannosyl)4-beta-D-mannosyl-diacetylchitobiosyl-L-asparagine (protein) + UDP-N-acetylglucosamine -> H+ + nm4masn + UDP in the Golgi apparatus. HMR_7323 (EC 2.4.1.101), encoded by MGAT1.
- 2 H2O + nm4masn -> 2 mannose + nm2masn in the Golgi apparatus. HMR_7324 (EC 3.2.1.114), encoded by MAN2A1 or MAN2A2.
- nm2masn + UDP-N-acetylglucosamine -> H+ + n2m2masn + UDP in the Golgi apparatus. HMR_7325 (EC 2.4.1.143), encoded by MGAT2.
- n2m2masn + UDP-N-acetylglucosamine -> G00020 + H+ + UDP in the Golgi apparatus. HMR_7327 (EC 2.4.1.145), encoded by MGAT4A or MGAT4B.
- G00020 + UDP-N-acetylglucosamine -> G00021 + H+ + UDP in the Golgi apparatus. HMR 7328 (EC 2.4.1.155), encoded by MGAT5.
- GDP-L-fucose + n2m2masn -> fn2m2masn + GDP + H+ in the Golgi apparatus. HMR_7332 (EC 2.4.1.68), encoded by FUT8.
- fn2m2masn + 2 UDP-galactose -> 2 H+ + l2fn2m2masn + 2 UDP in the Golgi apparatus. HMR_7333 (EC 2.4.1.38), encoded by B4GALT1 or B4GALT2 or B4GALT5 or B4GALT3.
- 2 CMP-N-acetylneuraminate + l2fn2m2masn -> 2 CMP + 2 H+ + PA6 in the Golgi apparatus. HMR_7334 (EC 2.4.99.1), encoded by ST6GAL1 or ST6GAL2.
- n2m2masn + UDP-N-acetylglucosamine -> H+ + n3m2masn + UDP in the Golgi apparatus. HMR_8693 (EC 2.4.1.145), encoded by MGAT4A or MGAT4B.
- n3m2masn + UDP-N-acetylglucosamine -> H+ + n4m2masn + UDP in the Golgi apparatus. HMR_8694 (EC 2.4.1.155), encoded by MGAT5.
- (alpha-D-mannosyl)7-beta-D-mannosyl-diacetylchitobiosyl-L-asparagine, isoform A (protein) + H2O -> (alpha-D-mannosyl)6-beta-D-mannosyl-diacetylchitobiosyl-L-asparagine (protein) (C) + mannose in the Golgi apparatus. HMR_7313 (EC 3.2.1.113), encoded by MAN1A1 or MAN1B1 or MAN1A2.
- (alpha-D-mannosyl)6-beta-D-mannosyl-diacetylchitobiosyl-L-asparagine (protein) (C) + H2O -> (alpha-D-mannosyl)5-beta-D-mannosyl-diacetylchitobiosyl-L-asparagine (protein) (C) + mannose in the Golgi apparatus. HMR_7319 (EC 3.2.1.113), encoded by MAN1A1 or MAN1B1 or MAN1A2.
- (alpha-D-mannosyl)8-beta-D-mannosyl-diacetylchitobiosyl-L-asparagine (protein) + H2O -> (alpha-D-mannosyl)7-beta-D-mannosyl-diacetylchitobiosyl-L-asparagine, isoform C (protein) + mannose in the Golgi apparatus. HMR_7309 (EC 3.2.1.113), encoded by MAN1A1 or MAN1B1 or MAN1A2.
- (alpha-D-mannosyl)7-beta-D-mannosyl-diacetylchitobiosyl-L-asparagine, isoform C (protein) + H2O -> (alpha-D-mannosyl)6-beta-D-mannosyl-diacetylchitobiosyl-L-asparagine (protein) (C) + mannose in the Golgi apparatus. HMR_7314 (EC 3.2.1.113), encoded by MAN1A1 or MAN1B1 or MAN1A2.
- (alpha-D-mannosyl)7-beta-D-mannosyl-diacetylchitobiosyl-L-asparagine, isoform B (protein) + H2O -> (alpha-D-mannosyl)6-beta-D-mannosyl-diacetylchitobiosyl-L-asparagine (protein) (B1) + mannose in the Golgi apparatus. HMR_7311 (EC 3.2.1.113), encoded by MAN1A1 or MAN1B1 or MAN1A2.
- (alpha-D-mannosyl)6-beta-D-mannosyl-diacetylchitobiosyl-L-asparagine (protein) (B1) + H2O -> (alpha-D-mannosyl)5-beta-D-mannosyl-diacetylchitobiosyl-L-asparagine (protein) (B1) + mannose in the Golgi apparatus. HMR_7316 (EC 3.2.1.113), encoded by MAN1A1 or MAN1B1 or MAN1A2.
- (alpha-D-mannosyl)5-beta-D-mannosyl-diacetylchitobiosyl-L-asparagine (protein) (B1) + H2O -> (alpha-D-mannosyl)4-beta-D-mannosyl-diacetylchitobiosyl-L-asparagine (protein) + mannose in the Golgi apparatus. HMR_7321 (EC 3.2.1.113), encoded by MAN1A1 or MAN1B1 or MAN1A2.
- (alpha-D-mannosyl)7-beta-D-mannosyl-diacetylchitobiosyl-L-asparagine, isoform B (protein) + H2O -> (alpha-D-mannosyl)6-beta-D-mannosyl-diacetylchitobiosyl-L-asparagine (protein) (B2) + mannose in the Golgi apparatus. HMR_7312 (EC 3.2.1.113), encoded by MAN1A1 or MAN1B1 or MAN1A2.
- (alpha-D-mannosyl)6-beta-D-mannosyl-diacetylchitobiosyl-L-asparagine (protein) (B2) + H2O -> (alpha-D-mannosyl)5-beta-D-mannosyl-diacetylchitobiosyl-L-asparagine (protein) (B1) + mannose in the Golgi apparatus. HMR_7317 (EC 3.2.1.113), encoded by MAN1A1 or MAN1B1 or MAN1A2.
- (alpha-D-mannosyl)6-beta-D-mannosyl-diacetylchitobiosyl-L-asparagine (protein) (B2) + H2O -> (alpha-D-mannosyl)5-beta-D-mannosyl-diacetylchitobiosyl-L-asparagine (protein) (B2) + mannose in the Golgi apparatus. HMR_7318 (EC 3.2.1.113), encoded by MAN1A1 or MAN1B1 or MAN1A2.
- (alpha-D-mannosyl)5-beta-D-mannosyl-diacetylchitobiosyl-L-asparagine (protein) (B2) + H2O -> (alpha-D-mannosyl)4-beta-D-mannosyl-diacetylchitobiosyl-L-asparagine (protein) + mannose in the Golgi apparatus. HMR_7322 (EC 3.2.1.113), encoded by MAN1A1 or MAN1B1 or MAN1A2.
- H2O + PA6 -> 6-deoxy-L-galactose + de-Fuc form of PA6 in the extracellular. HMR_7580 (EC 3.2.1.51), encoded by FUCA2 or FUCA1.
- H2O + PA6 -> 6-deoxy-L-galactose + de-Fuc form of PA6 in the lysosome. HMR_7582 (EC 3.2.1.51), encoded by FUCA2 or FUCA1.
- de-Fuc form of PA6 + H2O -> [protein]-L-asparagine + de-Fuc form of PA6 (wo peptide linkage) in the lysosome. HMR_7574 (EC 3.5.1.26), encoded by AGA.
- de-Fuc form of PA6 (wo peptide linkage) + H2O -> de-Fuc, GlcNAc removed PA6 (wo peptide linkage) + N-acetylglucosamine in the lysosome. HMR_7575 (EC 3.2.1.96), encoded by ENGASE.
- de-Fuc, GlcNAc removed PA6 (wo peptide linkage) + 2 H2O -> l2n2m2mn + 2 N-acetylneuraminate in the lysosome. HMR_7576 (EC 3.4.16.5, 3.2.1.18, 3.2.1.23), encoded by CTSA or NEU3 or GLB1 or NEU1.
- 2 H2O + l2n2m2mn -> 2 galactose + n2m2mn in the lysosome. HMR_7577 (EC 3.1.6.4, 3.2.1.18, 3.2.1.23, 3.4.16.5), encoded by CTSA and GALNS and GLB1 and NEU1.
- 2 H2O + n2m2mn -> (alpha-D-mannosyl)2-beta-D-mannosyl-N-acetylglucosamine + 2 N-acetylglucosamine in the lysosome. HMR_7578 (EC 3.2.1.52), encoded by HEXB or HEXD or HEXA.
- (alpha-D-mannosyl)2-beta-D-mannosyl-N-acetylglucosamine + 2 H2O -> beta-1,4-mannose-N-acetylglucosamine + 2 mannose in the lysosome. HMR_7428 (EC 3.2.1.24), encoded by MAN2B2 or MAN2B1 or MAN2C1.
- beta-1,4-mannose-N-acetylglucosamine + H2O -> mannose + N-acetylglucosamine in the lysosome. HMR_7429 (EC 3.2.1.25), encoded by MANBA.
- H2O + n2m2nmasn -> [protein]-L-asparagine + n2m2nm in the lysosome. HMR_7585 (EC 3.5.1.26), encoded by AGA.
- H2O + n2m2nm -> n2m2nmn + N-acetylglucosamine in the lysosome. HMR_7586, encoded by ENGASE.
- 3 H2O + n2m2nmn -> (alpha-D-mannosyl)2-beta-D-mannosyl-N-acetylglucosamine + 3 N-acetylglucosamine in the lysosome. HMR_7587 (EC 3.2.1.52), encoded by HEXB or HEXD or HEXA.